Metabolic pathways - Pseudonaja textilis (eastern brown snake) (part 8 of 13)
KEGG pathway ptex01100
Organism: Pseudonaja textilis (eastern brown snake) (Eukaryotes > Animals > Reptiles > Squamata)
Projected from a reference pathway through KEGG orthologs, so not all of it need apply to this organism.

[Further reactions]
- Lanosterol <=> 4,4-Dimethyl-5alpha-cholesta-8,14,24-trien-3beta-ol. Lanosterol + 6 Reduced ferredoxin + 6 H+ + 3 Oxygen <=> 4,4-Dimethyl-5alpha-cholesta-8,14,24-trien-3beta-ol + Formate + 6 Oxidized ferredoxin + 4 H2O (R12323, EC 1.14.15.36). Catalysed by sterol 14alpha-demethylase: CYP51A1.
- Zymosterol <=> 5alpha-Cholesta-7,24-dien-3beta-ol (R04804, EC 5.3.3.5). Catalysed by cholestenol Delta-isomerase: EBP, 113443404.
- Desmosterol <=> Cholesterol. Cholesterol + NADP+ <=> Desmosterol + H+ + NADPH (R01457, EC 1.3.1.72). Catalysed by Delta24-sterol reductase: DHCR24.
- 7-Dehydrodesmosterol <=> 7-Dehydrocholesterol. 7-Dehydrodesmosterol + NADPH + H+ <=> 7-Dehydrocholesterol + NADP+ (R07507, EC 1.3.1.72). Catalysed by Delta24-sterol reductase: DHCR24.
- Lathosterol <=> 5alpha-Cholesta-7,24-dien-3beta-ol. Lathosterol + NADP+ <=> 5alpha-Cholesta-7,24-dien-3beta-ol + NADPH + H+ (R05703, EC 1.3.1.72). Catalysed by Delta24-sterol reductase: DHCR24.
- 2-Methylpropanoyl-CoA <=> 2-Methylprop-2-enoyl-CoA. 2-Methylpropanoyl-CoA + Acceptor <=> 2-Methylprop-2-enoyl-CoA + Reduced acceptor (R02661, EC 1.3.8.1, 1.3.8.5, 1.3.8.7, 1.3.99.-). Catalysed by butyryl-CoA dehydrogenase: ACADS; acyl-CoA dehydrogenase: ACADM; short-chain 2-methylacyl-CoA dehydrogenase: ACADSB; isobutyryl-CoA dehydrogenase: ACAD8 (113441791).
- 2-Methylprop-2-enoyl-CoA <=> (S)-3-Hydroxyisobutyryl-CoA. 2-Methylprop-2-enoyl-CoA + H2O <=> (S)-3-Hydroxyisobutyryl-CoA (R04224, EC 4.2.1.17). Catalysed by enoyl-CoA hydratase: ECHS1; enoyl-CoA hydratase / 3-hydroxyacyl-CoA dehydrogenase / 3,2-trans-enoyl-CoA isomerase: EHHADH; enoyl-CoA hydratase / long-chain 3-hydroxyacyl-CoA dehydrogenase: HADHA.
- (S)-3-Hydroxyisobutyryl-CoA <=> (S)-3-Hydroxyisobutyrate. (S)-3-Hydroxyisobutyryl-CoA + H2O <=> CoA + (S)-3-Hydroxyisobutyrate (R05064, EC 3.1.2.4). Catalysed by 3-hydroxyisobutyryl-CoA hydrolase: HIBCH.
- (S)-3-Hydroxyisobutyrate <=> (S)-Methylmalonate semialdehyde. (S)-3-Hydroxyisobutyrate + NAD+ <=> (S)-Methylmalonate semialdehyde + NADH + H+ (R05066, EC 1.1.1.31). Catalysed by 3-hydroxyisobutyrate dehydrogenase: HIBADH (113441238).
- (S)-Methylmalonate semialdehyde <=> Propanoyl-CoA. (S)-Methylmalonate semialdehyde + CoA + NAD+ <=> Propanoyl-CoA + CO2 + NADH + H+ (R00935, EC 1.2.1.27). Catalysed by malonate-semialdehyde dehydrogenase (acetylating) / methylmalonate-semialdehyde dehydrogenase: ALDH6A1.
- (S)-Methylmalonate semialdehyde <=> Methylmalonate. (S)-Methylmalonate semialdehyde + NAD+ + H2O <=> Methylmalonate + NADH + H+ (R03869, EC 1.2.1.3). Catalysed by aldehyde dehydrogenase (NAD+): ALDH16A1, ALDH2, ALDH3A2; aldehyde dehydrogenase family 9 member A1: ALDH9A1; aldehyde dehydrogenase family 7 member A1: ALDH7A1.
- (S)-Methylmalonate semialdehyde <=> Methylmalonate. Methylmalonate + Hydrogen peroxide <=> (S)-Methylmalonate semialdehyde + Oxygen + H2O (R03871, EC 1.2.3.1). Catalysed by aldehyde oxidase: AOX1.
- (S)-Methylmalonate semialdehyde <=> L-3-Aminoisobutanoate. L-3-Aminoisobutanoate + 2-Oxoglutarate <=> (S)-Methylmalonate semialdehyde + L-Glutamate (R04188, EC 2.6.1.22). Catalysed by 4-aminobutyrate aminotransferase / (S)-3-amino-2-methylpropionate transaminase: ABAT.
- 2-Methylpropanoyl-CoA <=> [Dihydrolipoyllysine-residue (2-methylpropanoyl)transferase] S-(2-methylpropanoyl)dihydrolipoyllysine. 2-Methylpropanoyl-CoA + Enzyme N6-(dihydrolipoyl)lysine <=> CoA + [Dihydrolipoyllysine-residue (2-methylpropanoyl)transferase] S-(2-methylpropanoyl)dihydrolipoyllysine (R02662, EC 2.3.1.168). Catalysed by 2-oxoisovalerate dehydrogenase E2 component (dihydrolipoyl transacylase): DBT.
- (9Z,12Z,15Z)-Octadecatrienoic acid <=> Phosphatidylcholine. Phosphatidylcholine + H2O <=> 1-Acyl-sn-glycero-3-phosphocholine + (9Z,12Z,15Z)-Octadecatrienoic acid (R07859, EC 3.1.1.4). Catalysed by secretory phospholipase A2: PLA2G12A (113434790), PLA2G10 (113438879), 113441651, 113441652, PLA2G12B (113444651), 113446192, 113449729, 113449730, 113449733, PLA2G3 (113450868), PLA2G1B (113454258); phospholipase B1, membrane-associated: PLB1 (113433195); cytosolic phospholipase A2: PLA2G4A (113438047), 113438524, 113438533, 113438543, 113438555, 113438568, 113438574, 113438593, 113439154, PLA2G4F (113442223), 113442234, PLA2G4C (113451488); HRAS-like suppressor 3: 113436500, 113446599, 113454623.
- Phosphatidylcholine <=> Phosphatidate. Phosphatidylcholine + H2O <=> Phosphatidate + Choline (R01310, EC 3.1.4.4). Catalysed by phospholipase D1/2: PLD1 (113439766); phospholipase D3/4: 113446626, PLD3 (113450327).
- Phosphatidylcholine <=> Phosphatidylserine. Phosphatidylcholine + L-Serine <=> Phosphatidylserine + Choline (R07377). Catalysed by phosphatidylserine synthase 1: PTDSS1 (113439889).
- (9Z,12Z,15Z)-Octadecatrienoic acid <=> Phosphatidylcholine. Phosphatidylcholine + H2O <=> 2-Acyl-sn-glycero-3-phosphocholine + (9Z,12Z,15Z)-Octadecatrienoic acid (R07860, EC 3.1.1.32). Catalysed by HRAS-like suppressor 3: 113436500, 113446599, 113454623.
- Phenylpyruvate <=> 2-Hydroxyphenylacetate. Phenylpyruvate + Oxygen <=> 2-Hydroxyphenylacetate + CO2 (R01372, EC 1.13.11.27). Catalysed by 4-hydroxyphenylpyruvate dioxygenase: HPD.
- Phenylpyruvate <=> 2-Hydroxy-3-phenylpropenoate (R01378, EC 5.3.2.1). Catalysed by phenylpyruvate tautomerase: MIF (113447047).
- L-Phenylalanine <=> Phenylpyruvate. L-Phenylalanine + H2O + Oxygen <=> Phenylpyruvate + Ammonia + Hydrogen peroxide (R00689, EC 1.4.3.2). Catalysed by L-amino-acid oxidase: 113449660, 113453618.
- Phenylacetic acid <=> Phenylacetaldehyde. Phenylacetaldehyde + NAD+ + H2O <=> Phenylacetic acid + NADH + H+ (R02536, EC 1.2.1.5). Catalysed by aldehyde dehydrogenase (NAD(P)+): 113441089, 113441135.
- Phenylacetic acid <=> Phenylacetaldehyde. Phenylacetaldehyde + NADP+ + H2O <=> Phenylacetic acid + NADPH + H+ (R02537, EC 1.2.1.5). Catalysed by aldehyde dehydrogenase (NAD(P)+): 113441089, 113441135.
- 3-Fumarylpyruvate <=> Fumarate + Pyruvate. 3-Fumarylpyruvate + H2O <=> Fumarate + Pyruvate (R01085, EC 3.7.1.5). Catalysed by acylpyruvate hydrolase: FAHD1 (113438645).
- Gentisate aldehyde <=> 2,5-Dihydroxybenzoate. 2,5-Dihydroxybenzoate + Hydrogen peroxide <=> Gentisate aldehyde + Oxygen + H2O (R02657, EC 1.2.3.1). Catalysed by aldehyde oxidase: AOX1.
- L-Phenylalanine <=> Phenethylamine. L-Phenylalanine <=> Phenethylamine + CO2 (R00699, EC 4.1.1.28). Catalysed by aromatic-L-amino-acid/L-tryptophan decarboxylase: DDC.
- L-Phenylalanine <=> L-Tyrosine. Tetrahydrobiopterin + L-Phenylalanine + Oxygen <=> Dihydrobiopterin + L-Tyrosine + H2O (R01795, EC 1.14.16.1). Catalysed by phenylalanine-4-hydroxylase: PAH (113455294).
- L-Tyrosine + 3,4-Dihydroxy-L-phenylalanine <=> Dopaquinone. 3,4-Dihydroxy-L-phenylalanine + L-Tyrosine + Oxygen <=> Dopaquinone + 3,4-Dihydroxy-L-phenylalanine + H2O (R02078, EC 1.14.18.1). Catalysed by tyrosinase: TYR.
- 3-(4-Hydroxyphenyl)pyruvate <=> 2-Hydroxy-3-(4-hydroxyphenyl)propenoate (R03342, EC 5.3.2.1). Catalysed by phenylpyruvate tautomerase: MIF.
- 4-Hydroxyphenylacetaldehyde <=> 4-Hydroxyphenylacetate. 4-Hydroxyphenylacetaldehyde + NAD+ + H2O <=> 4-Hydroxyphenylacetate + NADH + H+ (R02695, EC 1.2.1.5). Catalysed by aldehyde dehydrogenase (NAD(P)+): 113441089, 113441135.
- 4-Hydroxyphenylacetaldehyde <=> 4-Hydroxyphenylacetate. 4-Hydroxyphenylacetaldehyde + NADP+ + H2O <=> 4-Hydroxyphenylacetate + NADPH + H+ (R02697, EC 1.2.1.5). Catalysed by aldehyde dehydrogenase (NAD(P)+): 113441089, 113441135.
- Mandelonitrile <=> Prunasin. Prunasin + H2O <=> Mandelonitrile + D-Glucose (R02558, EC 3.2.1.21). Catalysed by beta-glucosidase: 113437588.
- Prunasin <=> Amygdalin. Prunasin + D-Glucose <=> Amygdalin + H2O (R02985, EC 3.2.1.21). Catalysed by beta-glucosidase: 113437588.
- Quercetin <=> Isoquercitrin. Isoquercitrin + H2O <=> Quercetin + beta-D-Glucose (R13065, EC 3.2.1.21). Catalysed by beta-glucosidase: 113437588.
- 4-Coumaryl alcohol <=> p-Hydroxyphenyl lignin (R04007, EC 1.11.1.7). Catalysed by peroxiredoxin 6: PRDX6 (113438127).
- Coniferyl alcohol <=> Guaiacyl lignin (R02596, EC 1.11.1.7). Catalysed by peroxiredoxin 6: PRDX6.
- Sinapyl alcohol <=> Syringyl lignin (R03919, EC 1.11.1.7). Catalysed by peroxiredoxin 6: PRDX6.
- cis-Aconitate <=> Itaconate. cis-Aconitate <=> Itaconate + CO2 (R02243, EC 4.1.1.6). Catalysed by aconitate decarboxylase: ACOD1 (113439495).
- Citrate <=> beta-Citryl-L-glutamate. ATP + Citrate + L-Glutamate <=> ADP + Orthophosphate + beta-Citryl-L-glutamate (R10677, EC 6.3.1.17). Catalysed by beta-citrylglutamate/N-acetylaspartylglutamate synthase: RIMKLB (113444557).
- 3-Phospho-D-glyceroyl phosphate <=> 2,3-Bisphospho-D-glycerate (R01662, EC 5.4.2.4). Catalysed by bisphosphoglycerate/phosphoglycerate mutase: BPGM.
- 2,3-Bisphospho-D-glycerate <=> 3-Phospho-D-glycerate. 2,3-Bisphospho-D-glycerate + Protein histidine <=> 3-Phospho-D-glycerate + Protein N(tau)-phospho-L-histidine (R01516, EC 5.4.2.11). Catalysed by bisphosphoglycerate/phosphoglycerate mutase: BPGM.
- 2,3-Bisphospho-D-glycerate <=> 2-Phospho-D-glycerate. 2,3-Bisphospho-D-glycerate + H2O <=> 2-Phospho-D-glycerate + Orthophosphate (R09532, EC 3.1.3.80). Catalysed by multiple inositol-polyphosphate phosphatase / 2,3-bisphosphoglycerate 3-phosphatase: MINPP1 (113449012).
- D-Ribulose 5-phosphate <=> D-Ribulose. ATP + D-Ribulose <=> ADP + D-Ribulose 5-phosphate (R01526, EC 2.7.1.47). Catalysed by D-ribulokinase: FGGY (113440652).
- GTP <=> GMP. GTP + H2O <=> GMP + Diphosphate (R00426, EC 3.6.1.9). Catalysed by ectonucleotide pyrophosphatase/phosphodiesterase family member 1/3: ENPP3, ENPP1.
- GMP <=> GDP. GDP + H2O <=> GMP + Orthophosphate (R00328, EC 3.6.1.5, 3.6.1.6). Catalysed by apyrase: ENTPD1, ENTPD8; ectonucleoside triphosphate diphosphohydrolase 5/6: ENTPD6 (113433401), ENTPD5 (113443386); soluble calcium-activated nucleotidase 1: CANT1 (113437046); ectonucleoside triphosphate diphosphohydrolase 4: ENTPD4 (113445602), 113445656.
- GDP <=> GTP. GTP + H2O <=> GDP + Orthophosphate (R00335, EC 3.6.1.5). Catalysed by apyrase: ENTPD1, ENTPD8.
- Guanosine 3'-diphosphate 5'-triphosphate <=> Guanosine 3',5'-bis(diphosphate). Guanosine 3'-diphosphate 5'-triphosphate + H2O <=> Guanosine 3',5'-bis(diphosphate) + Orthophosphate (R03409, EC 3.6.1.11). Catalysed by exopolyphosphatase: PRUNE1 (113452489), 113452494.
- Guanosine 3',5'-bis(diphosphate) <=> GDP. Guanosine 3',5'-bis(diphosphate) + H2O <=> GDP + Diphosphate (R00336, EC 3.1.7.2). Catalysed by guanosine-3',5'-bis(diphosphate) 3'-pyrophosphohydrolase: HDDC3 (113442063).
- GDP <=> GTP. GTP + Pyruvate <=> GDP + Phosphoenolpyruvate (R00430, EC 2.7.1.40). Catalysed by pyruvate kinase: PKM.
- GTP <=> 3',5'-Cyclic GMP. GTP <=> 3',5'-Cyclic GMP + Diphosphate (R00434, EC 4.6.1.1, 4.6.1.2). Catalysed by adenylate cyclase 1: ADCY1 (113437370); adenylate cyclase 2: ADCY2 (113436537); adenylate cyclase 3: ADCY3 (113446325); adenylate cyclase 4: ADCY4 (113450840); adenylate cyclase 5: ADCY5 (113441153); adenylate cyclase 6: ADCY6 (113445503); adenylate cyclase 7: ADCY7 (113444984); adenylate cyclase 8: ADCY8 (113438325); adenylate cyclase 9: ADCY9 (113438988); guanylate cyclase soluble subunit alpha: GUCY1A1 (113435864), GUCY1A2 (113440492); guanylate cyclase soluble subunit beta: GUCY1B1 (113435867), 113436937, 113442669; heat-stable enterotoxin receptor: GUCY2C (113434367); guanylate cyclase 2D/E: GUCY2D (113451307); guanylate cyclase 2F: 113450177; atrial natriuretic peptide receptor 2: 113444610, NPR2 (113449682).
- 3',5'-Cyclic GMP <=> GMP. 3',5'-Cyclic GMP + H2O <=> GMP (R01234, EC 3.1.4.17, 3.1.4.35). Catalysed by cGMP-inhibited 3',5'-cyclic phosphodiesterase B: PDE3B (113440237); dual 3',5'-cyclic-AMP and -GMP phosphodiesterase 11: PDE11A (113434047); calcium/calmodulin-dependent 3',5'-cyclic nucleotide phosphodiesterase: PDE1A (113434027), PDE1C (113437297), 113440923, PDE1B (113444887); rod cGMP-specific 3',5'-cyclic phosphodiesterase subunit beta: PDE6B (113444095); cone cGMP-specific 3',5'-cyclic phosphodiesterase subunit alpha': PDE6C (113442750); retinal rod rhodopsin-sensitive cGMP 3',5'-cyclic phosphodiesterase subunit delta: PDE6D (113449874); retinal rod rhodopsin-sensitive cGMP 3',5'-cyclic phosphodiesterase subunit gamma: PDE6G (113437010); retinal cone rhodopsin-sensitive cGMP 3',5'-cyclic phosphodiesterase subunit gamma: PDE6H (113437087); high affinity cGMP-specific 3',5'-cyclic phosphodiesterase 9: PDE9A (113444721); cGMP-specific 3',5'-cyclic phosphodiesterase: PDE5A (113434682); cAMP and cAMP-inhibited cGMP 3',5'-cyclic phosphodiesterase 10: PDE10A (113439402); cGMP-inhibited 3',5'-cyclic phosphodiesterase A: PDE3A (113437887).
- Guanine <=> GMP. GMP + Diphosphate <=> Guanine + 5-Phospho-alpha-D-ribose 1-diphosphate (R01229, EC 2.4.2.8). Catalysed by hypoxanthine phosphoribosyltransferase: HPRT1 (113446755).
- Xanthine <=> Xanthosine 5'-phosphate. Xanthosine 5'-phosphate + Diphosphate <=> Xanthine + 5-Phospho-alpha-D-ribose 1-diphosphate (R02142, EC 2.4.2.8). Catalysed by hypoxanthine phosphoribosyltransferase: HPRT1.
- Xanthosine 5'-phosphate <=> Xanthosine. Xanthosine 5'-phosphate + H2O <=> Xanthosine + Orthophosphate (R02719, EC 3.1.3.5). Catalysed by 5'-nucleotidase: NT5C1B, NT5C, NT5C1A, NT5M, NT5C2, 113440286, 113445855; 5'-nucleotidase: NT5E.
- Xanthosine <=> Xanthine. Xanthosine + Orthophosphate <=> Xanthine + alpha-D-Ribose 1-phosphate (R02297, EC 2.4.2.1). Catalysed by purine-nucleoside phosphorylase: PNP.
- 1,7-Dimethylxanthine <=> 5-Acetylamino-6-formylamino-3-methyluracil (R07940, EC 2.3.1.5). Catalysed by arylamine N-acetyltransferase: 113445044.
- 1,7-Dimethylxanthine <=> 1,7-Dimethyluric acid. 1,7-Dimethylxanthine + Oxygen + H2O <=> 1,7-Dimethyluric acid + Hydrogen peroxide (R07977, EC 1.17.3.2). Catalysed by xanthine dehydrogenase/oxidase: XDH.
- dGTP <=> dGMP. dGTP + H2O <=> dGMP + Diphosphate (R01855, EC 3.6.1.-). Catalysed by XTP/dITP diphosphohydrolase: ITPA (113438138).
- Deoxyguanosine <=> dGMP. ATP + Deoxyguanosine <=> ADP + dGMP (R01967, EC 2.7.1.113). Catalysed by deoxycitidine/deoxyadenosine/deoxyguanosine kinase: DCK (113447175); deoxyguanosine kinase: DGUOK (113445805).
- Deoxyguanosine <=> dGMP. dGMP + H2O <=> Deoxyguanosine + Orthophosphate (R01968, EC 3.1.3.5, 3.1.3.89). Catalysed by 5'-nucleotidase: NT5C1B, NT5C, NT5C1A, NT5M, NT5C2, 113440286, 113445855; 5'-deoxynucleotidase: HDDC2 (113439567); 5'-nucleotidase: NT5E.
- Deoxyguanosine <=> Guanine. Deoxyguanosine + Orthophosphate <=> Guanine + 2-Deoxy-D-ribose 1-phosphate (R01969, EC 2.4.2.1). Catalysed by purine-nucleoside phosphorylase: PNP.
- Dihydrofolate <=> Folate. Dihydrofolate + NAD+ <=> Folate + NADH + H+ (R02235, EC 1.5.1.3). Catalysed by dihydrofolate reductase: DHFR.
- Folate <=> Tetrahydrofolate. Tetrahydrofolate + 2 NAD+ <=> Folate + 2 NADH + 2 H+ (R00937, EC 1.5.1.3). Catalysed by dihydrofolate reductase: DHFR.
- Tetrahydrofolate <=> 10-Formyltetrahydrofolate. 10-Formyltetrahydrofolate + NADP+ + H2O <=> Tetrahydrofolate + CO2 + NADPH + H+ (R00941, EC 1.5.1.6). Catalysed by formyltetrahydrofolate dehydrogenase: ALDH1L2 (113455418).
- 5,10-Methylenetetrahydrofolate <=> 5-Methyltetrahydrofolate. 5-Methyltetrahydrofolate + NADP+ <=> 5,10-Methylenetetrahydrofolate + NADPH + H+ (R01224, EC 1.5.1.53). Catalysed by methylenetetrahydrofolate reductase (NADPH): MTHFR (113450046).
- Tetrahydrofolate <=> Folinic acid. Folinic acid + L-Glutamate <=> Tetrahydrofolate + N-Formyl-L-glutamate (R03189, EC 2.1.2.5). Catalysed by glutamate formiminotransferase / formiminotetrahydrofolate cyclodeaminase: FTCD.
- Folinic acid <=> 5,10-Methenyltetrahydrofolate. ATP + Folinic acid + H+ <=> ADP + Orthophosphate + 5,10-Methenyltetrahydrofolate (R02301, EC 6.3.3.2). Catalysed by 5-formyltetrahydrofolate cyclo-ligase: MTHFS (113442350).
- 5,10-Methenyltetrahydrofolate <=> 5-Formiminotetrahydrofolate. 5-Formiminotetrahydrofolate + H+ <=> 5,10-Methenyltetrahydrofolate + Ammonia (R02302, EC 4.3.1.4). Catalysed by glutamate formiminotransferase / formiminotetrahydrofolate cyclodeaminase: FTCD.
- Tetrahydrofolate <=> 10-Formyltetrahydrofolate. L-Methionyl-tRNA + 10-Formyltetrahydrofolate <=> Tetrahydrofolate + N-Formylmethionyl-tRNA (R03940, EC 2.1.2.9). Catalysed by methionyl-tRNA formyltransferase: MTFMT (113442061).
- Tetrahydrofolate <=> 5,10-Methenyltetrahydrofolate. 5'-Phosphoribosylglycinamide + 5,10-Methenyltetrahydrofolate + H2O <=> 5'-Phosphoribosyl-N-formylglycinamide + Tetrahydrofolate (R04326, EC 2.1.2.2). Catalysed by phosphoribosylamine--glycine ligase / phosphoribosylglycinamide formyltransferase / phosphoribosylformylglycinamidine cyclo-ligase: GART, 113436266.
- Folate <=> Tetrahydrofolate. Tetrahydrofolate + 2 NADP+ <=> Folate + 2 NADPH + 2 H+ (R00940, EC 1.5.1.3). Catalysed by dihydrofolate reductase: DHFR.
- Dihydrofolate <=> Folate. Dihydrofolate + NADP+ <=> Folate + NADPH + H+ (R02236, EC 1.5.1.3). Catalysed by dihydrofolate reductase: DHFR.
- L-Methionine <=> 4-Methylthio-2-oxobutanoic acid. L-Methionine + H2O + Oxygen <=> 4-Methylthio-2-oxobutanoic acid + Ammonia + Hydrogen peroxide (R00648, EC 1.4.3.2). Catalysed by L-amino-acid oxidase: 113449660, 113453618.
- Methanethiol <=> Hydrogen sulfide. Methanethiol + Oxygen + H2O <=> Hydrogen sulfide + Formaldehyde + Hydrogen peroxide (R01851, EC 1.8.3.4). Catalysed by methanethiol oxidase: 113453501, 113453683.
- Thiosulfate <=> Sulfite. Thiosulfate + Cyanide ion <=> Sulfite + Thiocyanate (R01931, EC 2.8.1.1). Catalysed by thiosulfate/3-mercaptopyruvate sulfurtransferase: MPST, TST.
- ADP <=> AMP. ADP + H2O <=> AMP + Orthophosphate (R00122, EC 3.6.1.5). Catalysed by apyrase: ENTPD1, ENTPD8.
- AMP <=> Adenosine. ATP + Adenosine <=> ADP + AMP (R00185, EC 2.7.1.20). Catalysed by adenosine kinase: ADK (113443014).
- Adenosine <=> Adenine. Adenosine + Orthophosphate <=> Adenine + alpha-D-Ribose 1-phosphate (R01561, EC 2.4.2.1). Catalysed by purine-nucleoside phosphorylase: PNP; purine-nucleoside/S-methyl-5'-thioadenosine phosphorylase / adenosine deaminase: LACC1.
- AMP <=> Adenine. AMP + Diphosphate <=> Adenine + 5-Phospho-alpha-D-ribose 1-diphosphate (R00190, EC 2.4.2.7). Catalysed by adenine phosphoribosyltransferase: APRT (113448923).
- P1,P4-Bis(5'-adenosyl)tetraphosphate <=> ATP. P1,P4-Bis(5'-adenosyl)tetraphosphate + H2O <=> ATP + AMP (R00184, EC 3.6.1.17). Catalysed by bis(5'-nucleosidyl)-tetraphosphatase: NUDT2 (113444938).
- ATP <=> AMP. ATP + H2O <=> AMP + Diphosphate (R00087, EC 3.6.1.9). Catalysed by ectonucleotide pyrophosphatase/phosphodiesterase family member 1/3: ENPP3, ENPP1.
- ATP <=> 3',5'-Cyclic AMP. ATP <=> 3',5'-Cyclic AMP + Diphosphate (R00089, EC 4.6.1.1). Catalysed by adenylate cyclase 1: ADCY1; adenylate cyclase 2: ADCY2; adenylate cyclase 3: ADCY3; adenylate cyclase 4: ADCY4; adenylate cyclase 5: ADCY5; adenylate cyclase 6: ADCY6; adenylate cyclase 7: ADCY7; adenylate cyclase 8: ADCY8; adenylate cyclase 9: ADCY9.
- 3',5'-Cyclic AMP <=> AMP. 3',5'-Cyclic AMP + H2O <=> AMP (R00191, EC 3.1.4.17, 3.1.4.53). Catalysed by cAMP-specific phosphodiesterase 4: PDE4C (113435215), PDE4B (113436020), PDE4A (113443237), PDE4D (113446981); cGMP-inhibited 3',5'-cyclic phosphodiesterase B: PDE3B; dual 3',5'-cyclic-AMP and -GMP phosphodiesterase 11: PDE11A; calcium/calmodulin-dependent 3',5'-cyclic nucleotide phosphodiesterase: PDE1A, PDE1C, 113440923, PDE1B; high affinity cAMP-specific 3',5'-cyclic phosphodiesterase 7: PDE7B (113439614), PDE7A (113440003); high affinity cAMP-specific and IBMX-insensitive 3',5'-cyclic phosphodiesterase 8: PDE8A (113442363), PDE8B (113445346); cAMP and cAMP-inhibited cGMP 3',5'-cyclic phosphodiesterase 10: PDE10A; cGMP-inhibited 3',5'-cyclic phosphodiesterase A: PDE3A.
- dATP <=> dADP. dATP + Pyruvate <=> dADP + Phosphoenolpyruvate (R01138, EC 2.7.1.40). Catalysed by pyruvate kinase: PKM.
- dADP <=> dAMP. ATP + dAMP <=> ADP + dADP (R01547, EC 2.7.4.3). Catalysed by adenylate kinase: AK5, AK2, 113443303, AK1, AK8, AK7, 113447937, 113447990, 113450648; adenylate kinase: AK6; adenylate/nucleoside-diphosphate kinase: AK9.
- dAMP <=> Deoxyadenosine. dAMP + H2O <=> Deoxyadenosine + Orthophosphate (R02088, EC 3.1.3.5, 3.1.3.89). Catalysed by 5'-nucleotidase: NT5C1B, NT5C, NT5C1A, NT5M, NT5C2, 113440286, 113445855; 5'-deoxynucleotidase: HDDC2; 5'-nucleotidase: NT5E.
- Deoxyadenosine <=> Deoxyinosine. Deoxyadenosine + H2O <=> Deoxyinosine + Ammonia (R02556, EC 3.5.4.4). Catalysed by adenosine deaminase: ADA; adenosine deaminase CECR1: ADA2.
- Deoxyadenosine <=> Adenine. Deoxyadenosine + Orthophosphate <=> Adenine + 2-Deoxy-D-ribose 1-phosphate (R02557, EC 2.4.2.1). Catalysed by purine-nucleoside phosphorylase: PNP.
- dAMP <=> Deoxyadenosine. ATP + Deoxyadenosine <=> ADP + dAMP (R02089, EC 2.7.1.76). Catalysed by deoxycitidine/deoxyadenosine/deoxyguanosine kinase: DCK.
- Sulfite <=> Sulfate. Sulfite + Oxygen + H2O <=> Sulfate + Hydrogen peroxide (R00533, EC 1.8.3.1). Catalysed by sulfite oxidase: SUOX (113443169).
- Hydrogen sulfide <=> S-Sulfanylglutathione. Hydrogen sulfide + Glutathione + Quinone <=> S-Sulfanylglutathione + Hydroquinone (R11929, EC 1.8.5.8). Catalysed by eukaryotic sulfide quinone oxidoreductase: SQOR (113442327).
- S-Sulfanylglutathione <=> Sulfite. S-Sulfanylglutathione + Oxygen + H2O <=> Glutathione + Sulfite (R08678, EC 1.13.11.18). Catalysed by sulfur dioxygenase: ETHE1 (113451415).
- Cob(I)yrinate a,c diamide <=> Adenosyl cobyrinate a,c diamide. Cob(I)yrinate a,c diamide + ATP <=> Adenosyl cobyrinate a,c diamide + Triphosphate (R05220, EC 2.5.1.17). Catalysed by cob(I)alamin adenosyltransferase: MMAB.
- 1-(5'-Phosphoribosyl)-5-amino-4-imidazolecarboxamide <=> 5-Amino-4-imidazolecarboxyamide. 1-(5'-Phosphoribosyl)-5-amino-4-imidazolecarboxamide + Diphosphate <=> 5-Amino-4-imidazolecarboxyamide + 5-Phospho-alpha-D-ribose 1-diphosphate (R04378, EC 2.4.2.7). Catalysed by adenine phosphoribosyltransferase: APRT.
- Hypoxanthine <=> Deoxyinosine. Deoxyinosine + Orthophosphate <=> Hypoxanthine + 2-Deoxy-D-ribose 1-phosphate (R02748, EC 2.4.2.1). Catalysed by purine-nucleoside phosphorylase: PNP.
- IMP <=> Hypoxanthine. IMP + Diphosphate <=> Hypoxanthine + 5-Phospho-alpha-D-ribose 1-diphosphate (R01132, EC 2.4.2.8). Catalysed by hypoxanthine phosphoribosyltransferase: HPRT1.
- IMP <=> GMP. IMP + Ammonia + NADP+ <=> GMP + NADPH + H+ (R01134, EC 1.7.1.7). Catalysed by GMP reductase: GMPR (113435611), GMPR2 (113450666).
- Dimethylallyl diphosphate <=> tRNA containing 6-isopentenyladenosine. Dimethylallyl diphosphate + tRNA adenine <=> Diphosphate + tRNA containing 6-isopentenyladenosine (R01122, EC 2.5.1.75). Catalysed by tRNA dimethylallyltransferase: TRIT1 (113437700).
- 3-Methyl-2-oxobutanoic acid <=> [Dihydrolipoyllysine-residue (2-methylpropanoyl)transferase] S-(2-methylpropanoyl)dihydrolipoyllysine. 3-Methyl-2-oxobutanoic acid + Enzyme N6-(lipoyl)lysine <=> [Dihydrolipoyllysine-residue (2-methylpropanoyl)transferase] S-(2-methylpropanoyl)dihydrolipoyllysine + CO2 (R01701, EC 1.2.4.4). Catalysed by 2-oxoisovalerate dehydrogenase E1 component subunit alpha: BCKDHA; 2-oxoisovalerate dehydrogenase E1 component subunit beta: BCKDHB.
- 2-Oxobutanoate <=> 2-(alpha-Hydroxypropyl)thiamine diphosphate. 2-Oxobutanoate + Thiamin diphosphate <=> 2-(alpha-Hydroxypropyl)thiamine diphosphate + CO2 (R10996, EC 1.2.4.4). Catalysed by 2-oxoisovalerate dehydrogenase E1 component subunit alpha: BCKDHA; 2-oxoisovalerate dehydrogenase E1 component subunit beta: BCKDHB.
- 2-(alpha-Hydroxypropyl)thiamine diphosphate <=> Enzyme N6-(S-propyldihydrolipoyl)lysine. 2-(alpha-Hydroxypropyl)thiamine diphosphate + Enzyme N6-(lipoyl)lysine <=> Enzyme N6-(S-propyldihydrolipoyl)lysine + Thiamin diphosphate (R10997, EC 1.2.4.4). Catalysed by 2-oxoisovalerate dehydrogenase E1 component subunit alpha: BCKDHA; 2-oxoisovalerate dehydrogenase E1 component subunit beta: BCKDHB.
- (S)-3-Methyl-2-oxopentanoic acid <=> [Dihydrolipoyllysine-residue (2-methylpropanoyl)transferase] S-(2-methylbutanoyl)dihydrolipoyllysine. (S)-3-Methyl-2-oxopentanoic acid + Enzyme N6-(lipoyl)lysine <=> [Dihydrolipoyllysine-residue (2-methylpropanoyl)transferase] S-(2-methylbutanoyl)dihydrolipoyllysine + CO2 (R04225, EC 1.2.4.4). Catalysed by 2-oxoisovalerate dehydrogenase E1 component subunit alpha: BCKDHA; 2-oxoisovalerate dehydrogenase E1 component subunit beta: BCKDHB.
- (S)-2-Methylbutanoyl-CoA <=> [Dihydrolipoyllysine-residue (2-methylpropanoyl)transferase] S-(2-methylbutanoyl)dihydrolipoyllysine. (S)-2-Methylbutanoyl-CoA + Enzyme N6-(dihydrolipoyl)lysine <=> CoA + [Dihydrolipoyllysine-residue (2-methylpropanoyl)transferase] S-(2-methylbutanoyl)dihydrolipoyllysine (R03174, EC 2.3.1.168). Catalysed by 2-oxoisovalerate dehydrogenase E2 component (dihydrolipoyl transacylase): DBT.
- D-Fructose <=> D-Fructose 6-phosphate. ATP + D-Fructose <=> ADP + D-Fructose 6-phosphate (R00760, EC 2.7.1.1). Catalysed by hexokinase: HK1, 113444692, 113445888, HK3.
- D-Fructose <=> D-Fructose 1-phosphate. ATP + D-Fructose <=> ADP + D-Fructose 1-phosphate (R00866, EC 2.7.1.3). Catalysed by ketohexokinase: KHK (113441466).
- D-Fructose 1-phosphate <=> Glycerone phosphate. D-Fructose 1-phosphate <=> Glycerone phosphate + D-Glyceraldehyde (R02568, EC 4.1.2.13). Catalysed by fructose-bisphosphate aldolase, class I: ALDOA, ALDOB, ALDOC.
- alpha-D-Glucose <=> beta-D-Glucose (R01602, EC 5.1.3.3). Catalysed by aldose 1-epimerase: GALM.
- beta-D-Glucose <=> beta-D-Glucose 6-phosphate. ATP + beta-D-Glucose <=> ADP + beta-D-Glucose 6-phosphate (R01600, EC 2.7.1.1, 2.7.1.2). Catalysed by hexokinase: HK1, 113444692, 113445888, HK3; glucokinase: GCK.
- beta-D-Glucose <=> beta-D-Glucose 6-phosphate. beta-D-Glucose + ADP <=> beta-D-Glucose 6-phosphate + AMP (R09086, EC 2.7.1.147). Catalysed by ADP-dependent glucokinase: ADPGK.
- alpha-D-Glucose <=> Dextrin. Dextrin + H2O <=> D-Glucose + Dextrin (R01791, EC 3.2.1.3). Catalysed by maltase-glucoamylase: SI (113439709).
- (Man)1 (Ser/Thr)1 <=> (GlcNAc)1 (Man)1 (Ser/Thr)1. UDP-N-acetyl-D-glucosamine + G13027 <=> UDP + G13026 (R07619, EC 2.4.1.-). Catalysed by beta-1,2-N-acetylglucosaminyltransferase: POMGNT1 (113440577).
- (GlcNAc)1 (Man)1 (Ser/Thr)1 <=> (GlcNAc)2 (Man)1 (Ser/Thr)1. UDP-N-acetyl-D-glucosamine + G13026 <=> UDP + G13028 (R07621, EC 2.4.1.-). Catalysed by mannosyl alpha-1,6-glycoprotein beta-1,6-N-acetyl-glucosaminyltransferase, isozyme B: MGAT5B.
- CTP <=> CMP. CTP + H2O <=> CMP + Diphosphate (R00515, EC 3.6.1.9, 3.6.1.-). Catalysed by ectonucleotide pyrophosphatase/phosphodiesterase family member 1/3: ENPP3, ENPP1; putative bifunctional nucleoside triphosphate pyrophosphatase / methyltransferase: ASMTL (113440851).
- CMP <=> Cytidine. CMP + H2O <=> Cytidine + Orthophosphate (R00511, EC 3.1.3.5, 3.1.3.91). Catalysed by 5'-nucleotidase: NT5C1B, NT5C, NT5C1A, NT5M, NT5C2, 113440286, 113445855; 5'-nucleotidase: NT5E; 7-methylguanosine nucleotidase: NT5C3A (113437305), NT5C3B (113447411).
- Cytidine <=> Uridine. Cytidine + H2O <=> Uridine + Ammonia (R01878, EC 3.5.4.5). Catalysed by cytidine deaminase: CDA (113449774).
- Malonate <=> Malonyl-CoA. ATP + Malonate + CoA <=> AMP + Diphosphate + Malonyl-CoA (R12300, EC 6.2.1.76, 6.2.1.-). Catalysed by malonyl-CoA/methylmalonyl-CoA synthetase: ACSF3.
- Uracil <=> Pseudouridine 5'-phosphate. Uracil + D-Ribose 5-phosphate <=> Pseudouridine 5'-phosphate + H2O (R01055, EC 4.2.1.70). Catalysed by pseudouridylate synthase / pseudouridine kinase: 113435178.
- CMP <=> Cytidine. ATP + Cytidine <=> ADP + CMP (R00513, EC 2.7.1.48). Catalysed by uridine kinase: UCKL1 (113434278), 113441481, UCK1 (113443941).
- CMP <=> Cytidine. UTP + Cytidine <=> UDP + CMP (R00516). Catalysed by uridine kinase: UCKL1, 113441481, UCK1.
- CMP <=> Cytidine. GTP + Cytidine <=> GDP + CMP (R00517, EC 2.7.1.48). Catalysed by uridine kinase: UCKL1, 113441481, UCK1.
- CMP <=> Cytidine. dATP + Cytidine <=> dADP + CMP (R01548). Catalysed by uridine kinase: UCKL1, 113441481, UCK1.
- CMP <=> Cytidine. dGTP + Cytidine <=> dGDP + CMP (R02091). Catalysed by uridine kinase: UCKL1, 113441481, UCK1.
- CMP <=> Cytidine. dCTP + Cytidine <=> dCDP + CMP (R02371). Catalysed by uridine kinase: UCKL1, 113441481, UCK1.
- CMP <=> Cytidine. dUTP + Cytidine <=> dUDP + CMP (R02372). Catalysed by uridine kinase: UCKL1, 113441481, UCK1.
- CTP <=> CDP. CTP + H2O <=> CDP + Orthophosphate (R00569, EC 3.6.1.5). Catalysed by apyrase: ENTPD1, ENTPD8.
- CDP <=> CMP. ATP + CMP <=> ADP + CDP (R00512, EC 2.7.4.14). Catalysed by UMP-CMP kinase: CMPK1; UMP-CMP kinase 2, mitochondrial: CMPK2.
- CDP <=> CMP. CDP + H2O <=> CMP + Orthophosphate (R00514, EC 3.6.1.5). Catalysed by apyrase: ENTPD1, ENTPD8.
- dCTP <=> dCMP. dCTP + H2O <=> dCMP + Diphosphate (R01668, EC 3.6.1.12). Catalysed by dCTP diphosphatase: DCTPP1 (113443632).
